# Tyrosine metabolism - Lacticaseibacillus paracasei Zhang
KEGG pathway lcz00350
Organism: Lacticaseibacillus paracasei Zhang (Prokaryotes > Bacteria > Bacilli > Lacticaseibacillus)
Genes are placed on KEGG's reference pathway by orthology. The organism may not use every step.
Class: Metabolism > Amino acid metabolism

## Reactions
  L-Tyrosine <=> 3-(4-Hydroxyphenyl)pyruvate. L-Tyrosine + 2-Oxoglutarate <=> 3-(4-Hydroxyphenyl)pyruvate + L-Glutamate (R00734, EC 2.6.1.9). Catalysed by histidinol-phosphate aminotransferase: LCAZH_1414, LCAZH_1424.
  Succinate semialdehyde => Succinate. Succinate semialdehyde + NAD+ + H2O <=> Succinate + NADH + H+ (R00713, EC 1.2.1.16). Catalysed by succinate-semialdehyde dehydrogenase / glutarate-semialdehyde dehydrogenase: LCAZH_2249.
  Succinate semialdehyde => Succinate. Succinate semialdehyde + NADP+ + H2O <=> Succinate + NADPH + H+ (R00714, EC 1.2.1.16, 1.2.1.79). Catalysed by succinate-semialdehyde dehydrogenase / glutarate-semialdehyde dehydrogenase: LCAZH_2249.
  3,4-Dihydroxyphenylethyleneglycol <=> 3,4-Dihydroxymandelaldehyde. 3,4-Dihydroxyphenylethyleneglycol + NAD+ <=> 3,4-Dihydroxymandelaldehyde + NADH + H+ (R04880, EC 1.1.1.1). Catalysed by acetaldehyde dehydrogenase / alcohol dehydrogenase: LCAZH_0718.
